Biosynthesis of nucleotide sugars - Swingsia samuiensis
KEGG pathway ssam01250
Organism: Swingsia samuiensis (Prokaryotes > Bacteria > Alphaproteobacteria > Swingsia)
Derived from the reference map by orthology, which does not show that the pathway is active here.
Class: Pathway map

UDP-MurNAc biosynthesis, Fru-6P => UDP-MurNAc (module M00995, complete in this genome)
(1) D-Fructose 6-phosphate => D-Glucosamine 6-phosphate. L-Glutamine + D-Fructose 6-phosphate <=> L-Glutamate + D-Glucosamine 6-phosphate (R00768, EC 2.6.1.16). Catalysed by glutamine---fructose-6-phosphate transaminase (isomerizing): glmS (E3D00_00035).
(2) D-Glucosamine 6-phosphate => alpha-D-Glucosamine 1-phosphate. alpha-D-Glucosamine 1-phosphate <=> D-Glucosamine 6-phosphate (R02060, EC 5.4.2.10). Catalysed by phosphoglucosamine mutase: E3D00_06770.
(3) alpha-D-Glucosamine 1-phosphate => N-Acetyl-alpha-D-glucosamine 1-phosphate. Acetyl-CoA + alpha-D-Glucosamine 1-phosphate <=> CoA + N-Acetyl-alpha-D-glucosamine 1-phosphate (R05332, EC 2.3.1.157). Catalysed by bifunctional UDP-N-acetylglucosamine pyrophosphorylase / glucosamine-1-phosphate N-acetyltransferase: glmU (E3D00_00030).
(4) N-Acetyl-alpha-D-glucosamine 1-phosphate => UDP-N-acetyl-alpha-D-glucosamine. UTP + N-Acetyl-alpha-D-glucosamine 1-phosphate <=> Diphosphate + UDP-N-acetyl-alpha-D-glucosamine (R00416, EC 2.7.7.23). Catalysed by bifunctional UDP-N-acetylglucosamine pyrophosphorylase / glucosamine-1-phosphate N-acetyltransferase: glmU.
(5) UDP-N-acetyl-alpha-D-glucosamine => UDP-N-acetyl-3-(1-carboxyvinyl)-D-glucosamine. Phosphoenolpyruvate + UDP-N-acetyl-alpha-D-glucosamine <=> UDP-N-acetyl-3-(1-carboxyvinyl)-D-glucosamine + Orthophosphate (R00660, EC 2.5.1.7). Catalysed by UDP-N-acetylglucosamine 1-carboxyvinyltransferase: murA (E3D00_05180).
(6) UDP-N-acetyl-3-(1-carboxyvinyl)-D-glucosamine => UDP-N-acetylmuramate. UDP-N-acetylmuramate + NAD+ <=> UDP-N-acetyl-3-(1-carboxyvinyl)-D-glucosamine + NADH + H+ (R03191, EC 1.3.1.98). Catalysed by UDP-N-acetylmuramate dehydrogenase: murB (E3D00_00825). Alternatively: UDP-N-acetylmuramate + NADP+ <=> UDP-N-acetyl-3-(1-carboxyvinyl)-D-glucosamine + NADPH + H+ (R03192, EC 1.3.1.98). Catalysed by UDP-N-acetylmuramate dehydrogenase: murB.

dTDP-L-Rha biosynthesis, Glc-1P => dTDP-L-Rha (module M00793, complete in this genome)
(1) D-Glucose 1-phosphate => dTDP-glucose. dTTP + D-Glucose 1-phosphate <=> Diphosphate + dTDP-glucose (R02328, EC 2.7.7.24). Catalysed by glucose-1-phosphate thymidylyltransferase: rfbA (E3D00_04470).
(2) dTDP-glucose => dTDP-4-oxo-6-deoxy-D-glucose. dTDP-glucose <=> dTDP-4-oxo-6-deoxy-D-glucose + H2O (R06513, EC 4.2.1.46). Catalysed by dTDP-glucose 4,6-dehydratase: rfbB (E3D00_04475).
(3) dTDP-4-oxo-6-deoxy-D-glucose <=> dTDP-4-dehydro-beta-L-rhamnose (R06514, EC 5.1.3.13). Catalysed by dTDP-4-dehydrorhamnose 3,5-epimerase: rfbC (E3D00_04465).
(4) dTDP-4-dehydro-beta-L-rhamnose => dTDP-L-rhamnose. dTDP-L-rhamnose + NADP+ <=> dTDP-4-dehydro-beta-L-rhamnose + NADPH + H+ (R02777, EC 1.1.1.133). Catalysed by dTDP-4-dehydrorhamnose reductase: rfbD (E3D00_04460).

UDP-Glc biosynthesis, Glc => UDP-Glc (module M00549, complete in this genome)
(1) alpha-D-Glucose => alpha-D-Glucose 6-phosphate. ATP + alpha-D-Glucose <=> ADP + alpha-D-Glucose 6-phosphate (R01786, EC 2.7.1.2). Catalysed by glucokinase: glk (E3D00_10240).
(2) alpha-D-Glucose 6-phosphate => D-Glucose 1-phosphate. D-Glucose 1-phosphate <=> alpha-D-Glucose 6-phosphate (R00959, EC 5.4.2.2). Catalysed by phosphoglucomutase: E3D00_05395.
(3) D-Glucose 1-phosphate => UDP-glucose. UTP + D-Glucose 1-phosphate <=> Diphosphate + UDP-glucose (R00289, EC 2.7.7.9). Catalysed by UTP--glucose-1-phosphate uridylyltransferase: galU (E3D00_00230).

GDP-Man biosynthesis, Fru-6P => GDP-Man (module M01000, complete in this genome)
(1) D-Fructose 6-phosphate <=> D-Mannose 6-phosphate. D-Mannose 6-phosphate <=> D-Fructose 6-phosphate (R00772, EC 5.3.1.8). Catalysed by mannose-1-phosphate guanylyltransferase / mannose-6-phosphate isomerase: E3D00_06995.
(2) D-Mannose 6-phosphate <=> D-Mannose 1-phosphate (R01818, EC 5.4.2.8). Catalysed by phosphomannomutase: E3D00_02710.
(3) D-Mannose 1-phosphate => GDP-mannose. GTP + D-Mannose 1-phosphate <=> Diphosphate + GDP-mannose (R00885, EC 2.7.7.13). Catalysed by mannose-1-phosphate guanylyltransferase / mannose-6-phosphate isomerase: E3D00_06995.

UDP-GlcA/GalA biosynthesis, UDP-Glc => UDP-GlcA => UDP-GalA (module M00999, complete in this genome)
(1) UDP-glucose => UDP-glucuronate. UDP-glucose + H2O + 2 NAD+ <=> UDP-glucuronate + 2 NADH + 2 H+ (R00286, EC 1.1.1.22). Catalysed by UDPglucose 6-dehydrogenase: E3D00_04010.
(2) UDP-glucuronate <=> UDP-D-galacturonate (R01385, EC 5.1.3.6). Catalysed by UDP-glucuronate 4-epimerase: E3D00_04875.

UDP-Galf biosynthesis, UDP-Glc => UDP-Galf (module M01004, complete in this genome)
(1) UDP-glucose <=> UDP-alpha-D-galactose (R00291, EC 5.1.3.2). Catalysed by UDP-glucose 4-epimerase: galE (E3D00_04955).
(2) UDP-alpha-D-galactose <=> UDP-alpha-D-galactofuranose (R00505, EC 5.4.99.9). Catalysed by UDP-galactopyranose mutase: glf (E3D00_04960).

ADP-LDmanHep biosynthesis, sedoheptulose-7P => ADP-LDmanHep (module M00064, partly present)
(1) Sedoheptulose 7-phosphate => D-glycero-beta-D-manno-Heptose 7-phosphate. Reaction R05645. No gene is listed for this step.
(2) D-glycero-beta-D-manno-Heptose 7-phosphate => D-glycero-beta-D-manno-Heptose 1,7-bisphosphate. ATP + D-glycero-beta-D-manno-Heptose 7-phosphate <=> ADP + D-glycero-beta-D-manno-Heptose 1,7-bisphosphate (R05646, EC 2.7.1.167). Catalysed by D-beta-D-heptose 7-phosphate kinase / D-beta-D-heptose 1-phosphate adenosyltransferase: rfaE1 (E3D00_01480).
(3) D-glycero-beta-D-manno-Heptose 1,7-bisphosphate => D-glycero-beta-D-manno-Heptose 1-phosphate. D-glycero-beta-D-manno-Heptose 1,7-bisphosphate + H2O <=> D-glycero-beta-D-manno-Heptose 1-phosphate + Orthophosphate (R05647, EC 3.1.3.82). Catalysed by D-glycero-D-manno-heptose 1,7-bisphosphate phosphatase: E3D00_01485.
(4) D-glycero-beta-D-manno-Heptose 1-phosphate => ADP-D-glycero-beta-D-manno-heptose. ATP + D-glycero-beta-D-manno-Heptose 1-phosphate <=> Diphosphate + ADP-D-glycero-beta-D-manno-heptose (R05644, EC 2.7.7.70). Catalysed by D-beta-D-heptose 7-phosphate kinase / D-beta-D-heptose 1-phosphate adenosyltransferase: rfaE1.
(5) ADP-D-glycero-beta-D-manno-heptose <=> ADP-L-glycero-beta-D-manno-heptose (R05176, EC 5.1.3.20). Catalysed by ADP-L-glycero-D-manno-heptose 6-epimerase: rfaD (E3D00_04805).

CMP-KDO biosynthesis, ribulose-5P => CMP-KDO (module M00063, partly present)
(1) D-Ribulose 5-phosphate => D-Arabinose 5-phosphate. D-Arabinose 5-phosphate <=> D-Ribulose 5-phosphate (R01530, EC 5.3.1.13). Catalysed by arabinose-5-phosphate isomerase: E3D00_08225.
(2) D-Arabinose 5-phosphate => 3-Deoxy-D-manno-octulosonate 8-phosphate. 3-Deoxy-D-manno-octulosonate 8-phosphate + Orthophosphate <=> Phosphoenolpyruvate + D-Arabinose 5-phosphate + H2O (R03254, EC 2.5.1.55). Catalysed by 2-dehydro-3-deoxyphosphooctonate aldolase (KDO 8-P synthase): E3D00_09765.
(3) 3-Deoxy-D-manno-octulosonate 8-phosphate => 3-Deoxy-D-manno-octulosonate. Reaction R03350. No gene is listed for this step.
(4) 3-Deoxy-D-manno-octulosonate => CMP-3-deoxy-D-manno-octulosonate. CTP + 3-Deoxy-D-manno-octulosonate <=> Diphosphate + CMP-3-deoxy-D-manno-octulosonate (R03351, EC 2.7.7.38). Catalysed by 3-deoxy-manno-octulosonate cytidylyltransferase (CMP-KDO synthetase): E3D00_00315.

Further reactions
  UDP-2-acetamido-2-deoxy-alpha-D-ribo-hex-3-uluronate => UDP-2-acetamido-3-amino-2,3-dideoxy-alpha-D-glucuronate. UDP-2-acetamido-2-deoxy-alpha-D-ribo-hex-3-uluronate + L-Glutamate <=> UDP-2-acetamido-3-amino-2,3-dideoxy-alpha-D-glucuronate + 2-Oxoglutarate (R10141, EC 2.6.1.98). Catalysed by UDP-2-acetamido-2-deoxy-ribo-hexuluronate aminotransferase: E3D00_08550.
  D-glycero-alpha-D-manno-Heptose 1,7-bisphosphate => D-glycero-alpha-D-manno-Heptose 1-phosphate. D-glycero-alpha-D-manno-Heptose 1,7-bisphosphate + H2O <=> D-glycero-alpha-D-manno-Heptose 1-phosphate + Orthophosphate (R09771, EC 3.1.3.83). Catalysed by D-glycero-D-manno-heptose 1,7-bisphosphate phosphatase: E3D00_01485.
  alpha-D-Glucose 6-phosphate <=> D-Fructose 6-phosphate (R13199, EC 5.3.1.9). Catalysed by transaldolase / glucose-6-phosphate isomerase: E3D00_06835.
  UDP-L-arabinose <=> UDP-L-arabinofuranose (R09009, EC 5.4.99.9). Catalysed by UDP-galactopyranose mutase: glf.
  D-Fructose => D-Fructose 6-phosphate. ATP + D-Fructose <=> ADP + D-Fructose 6-phosphate (R00760, EC 2.7.1.4). Catalysed by fructokinase: E3D00_01590.

Modules complete in this genome
  UDP-Glc biosynthesis, Glc => UDP-Glc (M00549)
  dTDP-L-Rha biosynthesis, Glc-1P => dTDP-L-Rha (M00793)
  UDP-GlcNAc biosynthesis, prokaryotes, Fru-6P => UDP-GlcNAc (M00909)
  UDP-MurNAc biosynthesis, Fru-6P => UDP-MurNAc (M00995)
  UDP-GlcA/GalA biosynthesis, UDP-Glc => UDP-GlcA => UDP-GalA (M00999)
  UDP-Galf biosynthesis, UDP-Glc => UDP-Galf (M01004)
  GDP-Man biosynthesis, Fru-6P => GDP-Man (M01000)
